One subsystem of 1496.5992.PATRIC.KEGGprot.bhi (csbl/cdifficile_diet_interactions), a genome-scale metabolic model of an organism or community that the file does not name: 7 reactions and 18 genes.
The model file names no subsystems; reactions are grouped by the subsystem or pathway that their identifiers have in BiGG, VMH, KEGG or MetaCyc, so a group may be only a fragment of its pathway.
Gene identifiers with a prefix, such as ctc:CTC_01706, appear to be sequence matches in KEGG and can belong to other species.

1. ATP:carbamate phosphotransferase, EC 2.7.2.2
   Carbamate + ATP <-> ADP + Carbamoylphosphate  (cytosol)
   Genes: ctc:CTC_01706 or cdf:CD630_35910 or cdc:CD196_3382 or cdf:CD630_35890 or cdf:CD630_35880 or haxi:HAALTHF_04080n

2. reduced ferredoxin:dinitrogen oxidoreductase (ATP-hydrolysing), EC 1.18.6.1
   N2 + 16 H2O + 16 ATP + 8 Reducedferredoxin <-> H2 + 16 ADP + 16 Phosphate + 2 NH3 + 6 H+ + 8 Oxidizedferredoxin  (cytosol)
   Genes: metf:CFE53_03355 or mzi:HWN40_01995

3. Ferredoxin--Nitrite Reductase, EC 1.7.7.1
   Nitrite + 6 Reducedferredoxin + 7 H+ <-> 6 Oxidizedferredoxin + 2 H2O + NH3  (cytosol)
   Genes: cdf:CD630_24310

4. Nitrile aminohydrolase, EC 3.5.5.1, 3.5.5.2, 3.5.5.5
   R-CN + 2 H2O <-> Carboxylic acid + NH3  (cytosol)
   Genes: lrs:PX52LOC_04805 or cdf:CD630_28420

5. ethylnitronate:oxygen 2-oxidoreductase (nitrite-forming), EC 1.13.12.16
   Ethylnitronate + O2 + H+ + FMNH2 <-> H2O + FMN + Acetaldehyde + Nitrite  (cytosol)
   Genes: pdc:CDIF630_02349 or amij:EQM06_11510

6. ammonium-hydroxide:NADP+ oxidoreductase, EC 1.7.1.4
   3 NADH + 4 H+ + Nitrite -> NH4OH + H2O + 3 NAD  (cytosol)
   Genes: cbj:H04402_01403 or ctc:CTC_02521 or cad:Curi_c17840 or fva:FV113G1_06790

7. Hydroxylamine Reductase (Nadh), EC 1.7.1.10, 1.7.99.1
   Hydroxylamine + NADH + 2 H+ -> H2O + NAD + NH3  (cytosol)
   Genes: cdf:CD630_21680

Genes: cdf:CD630_24310, ctc:CTC_01706, cdf:CD630_35910, cdc:CD196_3382, cdf:CD630_35890, cdf:CD630_35880, haxi:HAALTHF_04080n, metf:CFE53_03355, mzi:HWN40_01995, lrs:PX52LOC_04805, cdf:CD630_28420, cbj:H04402_01403, ctc:CTC_02521, cad:Curi_c17840, fva:FV113G1_06790, pdc:CDIF630_02349, amij:EQM06_11510, cdf:CD630_21680

Subsystem: Nitrogen metabolism